blankName (saracardoso/Metabolic_Models): Transport reactions (part 2 of 22)
Organism: Homo sapiens
4034 reactions and 586 genes.

155. MAR08890
   betaine [cytosol] <-> betaine [mitochondria]
   MetaNetX MNXR100317

156. Transport of L-Cysteate, Taurine Transport System
   chloride [extracellular] + 2 Na+ [extracellular] + L-cysteate [extracellular] <-> chloride [cytosol] + L-cysteate [cytosol] + 2 Na+ [cytosol]
   Evidence: PMID 4716833

157. 2-Methylbutyrylglycine Transport, Extracellular
   chloride [cytosol] + 3 Na+ [cytosol] + 2-methylbutyrylglycine [cytosol] -> chloride [extracellular] + 3 Na+ [extracellular] + 2-methylbutyrylglycine [extracellular]
   Genes: SLC6A5
   Evidence: PMID 16899062, 2345678, 15817498, 12719981 Closed in the default model.

158. MAR05455
   chloride [extracellular] + glycine [extracellular] + 2 Na+ [extracellular] -> chloride [cytosol] + glycine [cytosol] + 2 Na+ [cytosol]
   Genes: SLC6A9 or SLC6A14
   Evidence: PMID 12719981 Closed in the default model.

159. 3-Methyl-Crotonyl-Glycine Transport, Extracellular
   chloride [cytosol] + 3 Na+ [cytosol] + 3-methylcrotonoylglycine [cytosol] -> chloride [extracellular] + 3 Na+ [extracellular] + 3-methylcrotonoylglycine [extracellular]
   Genes: SLC6A5
   Evidence: PMID 20649585, 12719981 Closed in the default model.

160. MAR05457
   chloride [extracellular] + glycine [extracellular] + 3 Na+ [extracellular] -> chloride [cytosol] + glycine [cytosol] + 3 Na+ [cytosol]
   Genes: SLC6A5 Closed in the default model.

161. Isovalerylglycine Transport, Extracellular
   chloride [cytosol] + 3 Na+ [cytosol] + isovalerylglycine [cytosol] <-> chloride [extracellular] + 3 Na+ [extracellular] + isovalerylglycine [extracellular]
   Genes: SLC6A5
   Evidence: PMID 20649585, 12719981

162. MAR06058
   chloride [extracellular] -> chloride [cytosol]
   Genes: SLC26A7 or SLC26A9
   Evidence: PMID 12811560
   Rhea 29825, 29823; MetaNetX MNXR96797 Closed in the default model.

163. CLCFTRtm
   chloride [cytosol] -> chloride [mitochondria]
   Rhea 29826, 29823 Closed in the default model.

164. Chloride Hydroxide Mitochondrial Transport
   hydroxide [cytosol] + chloride [mitochondria] -> chloride [cytosol] + hydroxide [mitochondria] Closed in the default model.

165. MAR08747
   2 hydroxide [mitochondria] + thiamin-PP [cytosol] -> 2 hydroxide [cytosol] + thiamin-PP [mitochondria]
   MetaNetX MNXR104824 Closed in the default model.

166. MAR06533
   2 chloride [extracellular] + hydroxide [cytosol] -> 2 chloride [cytosol] + hydroxide [extracellular]
   Genes: SLC26A6

167. MAR07682
   5-formyl-THF [cytosol] + hydroxide [extracellular] -> 5-formyl-THF [extracellular] + hydroxide [cytosol]
   Genes: SLC19A1
   Evidence: PMID 9602167
   MetaNetX MNXR95074 Closed in the default model.

168. 5-Formyltetrahydrofolate Transport via Anion Exchange
   5-formyl-THF [extracellular] + H2O [cytosol] <-> 5-formyl-THF [cytosol] + H2O [extracellular]
   Genes: SLC19A1
   Evidence: PMID 11375437, 14770311
   MetaNetX MNXR95074

169. MAR07686
   hydroxide [cytosol] + thiamin-P [extracellular] -> hydroxide [extracellular] + thiamin-P [cytosol]
   Genes: SLC19A1
   Evidence: PMID 9602167
   MetaNetX MNXR104822 Closed in the default model.

170. MAR07683
   5-methyl-THF [cytosol] + hydroxide [extracellular] -> 5-methyl-THF [extracellular] + hydroxide [cytosol]
   Genes: SLC19A1
   Evidence: PMID 9602167
   MetaNetX MNXR95089 Closed in the default model.

171. MAR03916
   5-methyl-THF [cytosol] <-> 5-methyl-THF [extracellular]
   Genes: FOLR1 or FOLR3
   MetaNetX MNXR95088

172. 5-Methyltetrahydrofolate Transport via Anion Exchange
   5-methyl-THF [extracellular] + H2O [cytosol] -> 5-methyl-THF [cytosol] + H2O [extracellular]
   Genes: SLC19A1
   Evidence: PMID 11375437, 14770311
   MetaNetX MNXR95089 Closed in the default model.

173. MAR08745
   hydroxide [cytosol] + thiamin-P [mitochondria] -> hydroxide [mitochondria] + thiamin-P [cytosol]
   MetaNetX MNXR104822 Closed in the default model.

174. Thiamine Monophosphate Transport, Mitochondrial
   H2O [mitochondria] + thiamin-P [cytosol] -> H2O [cytosol] + thiamin-P [mitochondria]
   Evidence: PMID 12014993, 9755848
   MetaNetX MNXR104822 Closed in the default model.

175. Hydroxyprogesterone Transport, Antiport
   20alpha-hydroxy-4-pregnen-3-one [extracellular] + hydroxide [cytosol] -> 20alpha-hydroxy-4-pregnen-3-one [cytosol] + hydroxide [extracellular]
   Genes: SLC19A1
   Evidence: PMID 17687501 Closed in the default model.

176. MAR07977
   20alpha-hydroxy-4-pregnen-3-one [cytosol] <-> 20alpha-hydroxy-4-pregnen-3-one [extracellular]
   MetaNetX MNXR95899

177. Hydroxyprogesterone Transport, Active
   20alpha-hydroxy-4-pregnen-3-one [extracellular] + ATP [cytosol] + H2O [cytosol] + Na+ [extracellular] -> 20alpha-hydroxy-4-pregnen-3-one [cytosol] + ADP [cytosol] + H+ [cytosol] + Na+ [cytosol] + Pi [cytosol]
   Evidence: PMID 14980004 Closed in the default model.

178. MAR07684
   folate [cytosol] + hydroxide [extracellular] -> folate [extracellular] + hydroxide [cytosol]
   Genes: SLC19A1
   Evidence: PMID 9602167
   MetaNetX MNXR99613 Closed in the default model.

179. MAR05007
   folate [extracellular] -> folate [cytosol]
   Genes: FOLR1 or FOLR3 or FOLR2
   Evidence: PMID 14739191, 14977409, 14998787, 16109384, 16171773, 16750224
   MetaNetX MNXR105408 Closed in the default model.

180. MAR05006
   folate [cytosol] -> folate [mitochondria]
   Evidence: PMID 14739191, 14977409, 14998787, 16109384, 16171773, 16750224
   MetaNetX MNXR105408

181. Folate Transport by ABCa11
   ATP [cytosol] + folate [cytosol] + H2O [cytosol] -> ADP [cytosol] + folate [extracellular] + H+ [cytosol] + Pi [cytosol]
   Genes: ABCB4 or ABCC2 or ABCC1 or ABCC5 or ABCG2 or ABCC11 or ABCC4 Closed in the default model.

182. Folate Transport via Anion Antiport, EC 3.1.3.11
   folate [extracellular] + H2O [cytosol] -> folate [cytosol] + H2O [extracellular]
   Genes: SLC19A1
   Evidence: PMID 11375437, 14770311
   MetaNetX MNXR99613 Closed in the default model.

183. Folate Transport by Oats
   folate [extracellular] + sulfate [cytosol] <-> folate [cytosol] + sulfate [extracellular]
   Genes: SLC22A7 or SLC22A8 or SLC22A11

184. MAR04946
   2 HCO3- [cytosol] + sulfate [extracellular] -> 2 HCO3- [extracellular] + sulfate [cytosol]
   Genes: SLC26A3 or SLC26A8 or SLC26A1 or SLC26A7 or SLC26A2 or SLC26A9 or SLC26A11
   Evidence: PMID 12759755
   MetaNetX MNXR104463 Closed in the default model.

185. Transport of Phosphoenolpyruvate, EC 1.5.1.2
   HCO3- [extracellular] + PEP [cytosol] <-> HCO3- [cytosol] + PEP [extracellular]

186. MAR01900
   HCO3- [cytosol] + noradrenaline [extracellular] + S-glutathionyl-ethacrynic acid [cytosol] -> HCO3- [extracellular] + noradrenaline [cytosol] + S-glutathionyl-ethacrynic acid [extracellular]
   Genes: SLC7A9 or SLCO1A2 or SLCO1B3
   Evidence: PMID 14579113
   MetaNetX MNXR106302 Closed in the default model.

187. Transport of Deoxycholate, Antiport with Bicarbonate
   3alpha,12alpha-dihydroxy-5beta-cholanate [cytosol] + HCO3- [extracellular] <-> HCO3- [cytosol] + 3alpha,12alpha-dihydroxy-5beta-cholanate [extracellular]
   Evidence: PMID 9334206

188. MAR01901
   glutathionyl-leukotriene C4 [cytosol] + HCO3- [cytosol] + serotonin [extracellular] -> glutathionyl-leukotriene C4 [extracellular] + HCO3- [extracellular] + serotonin [cytosol]
   Genes: SLC7A9 or SLCO1A2 or SLCO1B3
   Evidence: PMID 14579113
   MetaNetX MNXR106303 Closed in the default model.

189. Transport of Taurodeoxycholate, Antiport with Bicarbonate
   HCO3- [extracellular] + taurodeoxycholate [cytosol] <-> HCO3- [cytosol] + taurodeoxycholate [extracellular]
   Evidence: PMID 9334206

190. MAR01902
   HCO3- [cytosol] + serotonin [extracellular] + S-glutathionyl-2-4-dinitrobenzene [cytosol] -> HCO3- [extracellular] + serotonin [cytosol] + S-glutathionyl-2-4-dinitrobenzene [extracellular]
   Genes: SLC7A9 or SLCO1A2 or SLCO1B3
   Evidence: PMID 14579113
   MetaNetX MNXR106304 Closed in the default model.

191. Transport of 5Beta-Cholestane-3Alpha, 7Alpha, 12Alpha, 24S, 25-Pentol, Atiport with Bicarbonate
   HCO3- [extracellular] + 5beta-cholestane-3alpha,7alpha,12alpha,24s,25-pentol [cytosol] -> HCO3- [cytosol] + 5beta-cholestane-3alpha,7alpha,12alpha,24s,25-pentol [extracellular]
   Evidence: PMID 9334206 Closed in the default model.

192. MAR01903
   HCO3- [cytosol] + serotonin [extracellular] + S-glutathionyl-ethacrynic acid [cytosol] -> HCO3- [extracellular] + serotonin [cytosol] + S-glutathionyl-ethacrynic acid [extracellular]
   Genes: SLC7A9 or SLCO1A2 or SLCO1B3
   Evidence: PMID 14579113
   MetaNetX MNXR106305 Closed in the default model.

193. Malonate Transport, Antiport with Bicarbonate
   HCO3- [extracellular] + malonate [cytosol] -> HCO3- [cytosol] + malonate [extracellular]
   Evidence: PMID 3627105 Closed in the default model.

194. MAR01904
   acetylcholine [extracellular] + glutathionyl-leukotriene C4 [cytosol] + HCO3- [cytosol] -> acetylcholine [cytosol] + glutathionyl-leukotriene C4 [extracellular] + HCO3- [extracellular]
   Genes: SLC7A9 or SLCO1A2 or SLCO1B3
   Evidence: PMID 14579113
   MetaNetX MNXR106306 Closed in the default model.

195. MAR06245
   acetylcholine [cytosol] -> acetylcholine [extracellular]
   Genes: SLC22A2 or SLC22A3 or SLC22A1
   Evidence: PMID 12883891
   MetaNetX MNXR95267 Closed in the default model.

196. MAR01905
   acetylcholine [extracellular] + HCO3- [cytosol] + S-glutathionyl-2-4-dinitrobenzene [cytosol] -> acetylcholine [cytosol] + HCO3- [extracellular] + S-glutathionyl-2-4-dinitrobenzene [extracellular]
   Genes: SLC7A9 or SLCO1A2 or SLCO1B3
   Evidence: PMID 14579113
   MetaNetX MNXR106307 Closed in the default model.

197. MAR07681
   3 acetylcholine [cytosol] + 2 ATP [cytosol] + 2 H2O [cytosol] -> 3 acetylcholine [extracellular] + 2 ADP [cytosol] + 2 H+ [cytosol] + 2 Pi [cytosol]
   Genes: SLC18A3
   MetaNetX MNXR95266 Closed in the default model.

198. MAR01906
   acetylcholine [extracellular] + HCO3- [cytosol] + S-glutathionyl-ethacrynic acid [cytosol] -> acetylcholine [cytosol] + HCO3- [extracellular] + S-glutathionyl-ethacrynic acid [extracellular]
   Genes: SLC7A9 or SLCO1A2 or SLCO1B3
   Evidence: PMID 14579113
   MetaNetX MNXR106308 Closed in the default model.

199. MAR08363
   acetylcholine [cytosol] -> acetylcholine [nucleus]
   MetaNetX MNXR95267 Closed in the default model.

200. Acetylcholine Secretion via Secretory Vesicle (ATP Driven)
   acetylcholine [cytosol] + ATP [cytosol] + H2O [cytosol] -> acetylcholine [extracellular] + ADP [cytosol] + H+ [cytosol] + Pi [cytosol]
   Genes: SLC18A3
   Evidence: PMID 12827358, 15383652
   MetaNetX MNXR95266 Closed in the default model.

201. MAR06216
   acetylcholine [extracellular] + GSH [cytosol] + HCO3- [cytosol] -> acetylcholine [cytosol] + GSH [extracellular] + HCO3- [extracellular]
   Genes: SLCO1A2 and SLCO1B3
   Evidence: PMID 14579113
   MetaNetX MNXR106208 Closed in the default model.

202. Chenodeoxycholic acid 3-sulfate transport via bicarbonate countertransport
   HCO3- [cytosol] + sulfochenodeoxycholate [extracellular] <-> HCO3- [extracellular] + sulfochenodeoxycholate [cytosol]
   Genes: SLCO1B3 or SLCO1B1
   Evidence: PMID 19131563

203. Ursodeoxycholic acid 3-sulfate transport via bicarbonate countertransport
   HCO3- [cytosol] + Ursodeoxycholic acid 3-sulfate [extracellular] <-> HCO3- [extracellular] + Ursodeoxycholic acid 3-sulfate [cytosol]
   Genes: SLCO1B3 or SLCO1B1
   Evidence: PMID 19131563

204. Ursodeoxycholic acid transport via bicarbonate countertransport
   HCO3- [cytosol] + ursodeoxycholate [extracellular] <-> HCO3- [extracellular] + ursodeoxycholate [cytosol]
   Genes: SLCO1B3 or SLCO1B1 or SLC51A or SLC51B
   Evidence: PMID 25210150, 26579438

205. Transport of Bile Acid, Ursodeoxycholate, Active Transport
   ATP [cytosol] + H2O [cytosol] + ursodeoxycholate [cytosol] -> ADP [cytosol] + H+ [cytosol] + Pi [cytosol] + ursodeoxycholate [extracellular]
   Genes: ABCC2 or ABCB11 or ABCC3 or ABCC4
   Evidence: PMID 19498215 Closed in the default model.

206. MAR06063
   GSH [cytosol] + HCO3- [cytosol] + ursodeoxycholate [extracellular] -> GSH [extracellular] + HCO3- [extracellular] + ursodeoxycholate [cytosol]
   Genes: SLCO1A2 and SLCO1B3
   Evidence: PMID 11076394, 11076396, 14579113
   MetaNetX MNXR106043 Closed in the default model.

207. MAR06077
   glutathionyl-leukotriene C4 [cytosol] + HCO3- [cytosol] + ursodeoxycholate [extracellular] -> glutathionyl-leukotriene C4 [extracellular] + HCO3- [extracellular] + ursodeoxycholate [cytosol]
   Genes: SLCO1A2 and SLCO1B3
   Evidence: PMID 11076394, 11076396, 14579113
   MetaNetX MNXR106072 Closed in the default model.

208. MAR06078
   HCO3- [cytosol] + S-glutathionyl-2-4-dinitrobenzene [cytosol] + ursodeoxycholate [extracellular] -> HCO3- [extracellular] + S-glutathionyl-2-4-dinitrobenzene [extracellular] + ursodeoxycholate [cytosol]
   Genes: SLCO1A2 and SLCO1B3
   Evidence: PMID 11076394, 11076396, 14579113
   MetaNetX MNXR106073 Closed in the default model.

209. MAR06079
   HCO3- [cytosol] + S-glutathionyl-ethacrynic acid [cytosol] + ursodeoxycholate [extracellular] -> HCO3- [extracellular] + S-glutathionyl-ethacrynic acid [extracellular] + ursodeoxycholate [cytosol]
   Genes: SLCO1A2 and SLCO1B3
   Evidence: PMID 11076394, 11076396, 14579113
   MetaNetX MNXR106074 Closed in the default model.

210. Ursodeoxycholic acid transport via sodium cotransport
   2 Na+ [extracellular] + ursodeoxycholate [extracellular] -> 2 Na+ [cytosol] + ursodeoxycholate [cytosol]
   Genes: SLC10A1 or SLC10A2
   Evidence: PMID 25210150, 26579438 Closed in the default model.

211. Ursodeoxycholic acid 3-sulfate ABC bile acid transporter
   ATP [cytosol] + H2O [cytosol] + Ursodeoxycholic acid 3-sulfate [cytosol] -> ADP [cytosol] + H+ [cytosol] + Pi [cytosol] + Ursodeoxycholic acid 3-sulfate [extracellular]
   Genes: ABCC2 or ABCC3 or ABCG2 or ABCC4
   Evidence: PMID 19131563, 25210150 Closed in the default model.

212. Transport of Bile Acid, Sulfochenodeoxycholate, Active Transport
   ATP [cytosol] + H2O [cytosol] + sulfochenodeoxycholate [cytosol] -> ADP [cytosol] + H+ [cytosol] + Pi [cytosol] + sulfochenodeoxycholate [extracellular]
   Genes: ABCC2 or ABCC3 or ABCG2 or ABCC4
   Evidence: PMID 19498215 Closed in the default model.

213. MAR05439
   2 Na+ [extracellular] + sulfochenodeoxycholate [extracellular] -> 2 Na+ [cytosol] + sulfochenodeoxycholate [cytosol]
   Genes: SLC10A1 or SLC10A2
   Evidence: PMID 11076396, 11819755, 17404808, 6384004
   MetaNetX MNXR105485 Closed in the default model.

214. MAR06092
   glutathionyl-leukotriene C4 [cytosol] + HCO3- [cytosol] + sulfochenodeoxycholate [extracellular] -> glutathionyl-leukotriene C4 [extracellular] + HCO3- [extracellular] + sulfochenodeoxycholate [cytosol]
   Genes: SLCO1A2 and SLCO1B3
   Evidence: PMID 11076394, 11076396, 14579113
   MetaNetX MNXR106087 Closed in the default model.

215. MAR06093
   HCO3- [cytosol] + S-glutathionyl-2-4-dinitrobenzene [cytosol] + sulfochenodeoxycholate [extracellular] -> HCO3- [extracellular] + S-glutathionyl-2-4-dinitrobenzene [extracellular] + sulfochenodeoxycholate [cytosol]
   Genes: SLCO1A2 and SLCO1B3
   Evidence: PMID 11076394, 11076396, 14579113
   MetaNetX MNXR106088 Closed in the default model.

216. MAR06094
   HCO3- [cytosol] + S-glutathionyl-ethacrynic acid [cytosol] + sulfochenodeoxycholate [extracellular] -> HCO3- [extracellular] + S-glutathionyl-ethacrynic acid [extracellular] + sulfochenodeoxycholate [cytosol]
   Genes: SLCO1A2 and SLCO1B3
   Evidence: PMID 11076394, 11076396, 14579113
   MetaNetX MNXR106089 Closed in the default model.

217. MAR01907
   dopamine [extracellular] + glutathionyl-leukotriene C4 [cytosol] + HCO3- [cytosol] -> dopamine [cytosol] + glutathionyl-leukotriene C4 [extracellular] + HCO3- [extracellular]
   Genes: SLC7A9 or SLCO1A2 or SLCO1B3
   Evidence: PMID 14579113
   MetaNetX MNXR106309 Closed in the default model.

218. MAR06732
   dopamine [cytosol] -> dopamine [extracellular]
   Genes: SLC22A2 or SLC22A3 or SLC29A4 or SLC22A1
   Evidence: PMID 12883891
   MetaNetX MNXR97758 Closed in the default model.

219. MAR01908
   dopamine [extracellular] + HCO3- [cytosol] + S-glutathionyl-2-4-dinitrobenzene [cytosol] -> dopamine [cytosol] + HCO3- [extracellular] + S-glutathionyl-2-4-dinitrobenzene [extracellular]
   Genes: SLC7A9 or SLCO1A2 or SLCO1B3
   Evidence: PMID 14579113
   MetaNetX MNXR106310 Closed in the default model.

220. MAR07636
   2 ATP [cytosol] + 3 dopamine [cytosol] + 2 H2O [cytosol] -> 2 ADP [cytosol] + 3 dopamine [extracellular] + 2 H+ [cytosol] + 2 Pi [cytosol]
   Genes: SLC18A1 or SLC18A2
   MetaNetX MNXR97756

221. MAR01909
   dopamine [extracellular] + HCO3- [cytosol] + S-glutathionyl-ethacrynic acid [cytosol] -> dopamine [cytosol] + HCO3- [extracellular] + S-glutathionyl-ethacrynic acid [extracellular]
   Genes: SLC7A9 or SLCO1A2 or SLCO1B3
   Evidence: PMID 14579113
   MetaNetX MNXR106311 Closed in the default model.

222. Secretion of Dopamine via Secretory Vesicle (ATP Driven), EC 2.1.1.6
   ATP [cytosol] + dopamine [cytosol] + H2O [cytosol] -> ADP [cytosol] + dopamine [extracellular] + H+ [cytosol] + Pi [cytosol]
   Genes: SLC18A1 or SLC18A2
   Evidence: PMID 12827358, 15383652
   MetaNetX MNXR97756 Closed in the default model.

223. MAR06217
   dopamine [extracellular] + GSH [cytosol] + HCO3- [cytosol] -> dopamine [cytosol] + GSH [extracellular] + HCO3- [extracellular]
   Genes: SLCO1A2 and SLCO1B3
   Evidence: PMID 14579113
   MetaNetX MNXR106209 Closed in the default model.

224. MAR06733
   dopamine [extracellular] + 2 Na+ [extracellular] -> dopamine [cytosol] + 2 Na+ [cytosol]
   Genes: SLC6A2 or SLC6A3 Closed in the default model.

225. MAR09614
   dopamine [extracellular] + Na+ [extracellular] -> dopamine [cytosol] + Na+ [cytosol]
   Genes: SLC6A3 Closed in the default model.

226. Dopa Transport by Ent4
   dopamine [extracellular] + H+ [extracellular] -> dopamine [cytosol] + H+ [cytosol]
   Genes: SLC29A4 Closed in the default model.

227. MAR04433
   glutathionyl-leukotriene C4 [cytosol] + HCO3- [cytosol] + histamine [extracellular] -> glutathionyl-leukotriene C4 [extracellular] + HCO3- [extracellular] + histamine [cytosol]
   Genes: SLCO1A2 and SLCO1B3
   Evidence: PMID 14579113
   MetaNetX MNXR106297 Closed in the default model.

228. MAR04999
   histamine [cytosol] -> histamine [extracellular]
   Genes: SLC22A2 or SLC22A3 or SLC22A1
   Evidence: PMID 12883891
   MetaNetX MNXR100641 Closed in the default model.

229. MAR04434
   HCO3- [cytosol] + histamine [extracellular] + S-glutathionyl-2-4-dinitrobenzene [cytosol] -> HCO3- [extracellular] + histamine [cytosol] + S-glutathionyl-2-4-dinitrobenzene [extracellular]
   Genes: SLCO1A2 and SLCO1B3
   Evidence: PMID 14579113
   MetaNetX MNXR106298 Closed in the default model.

230. MAR07633
   2 ATP [cytosol] + 2 H2O [cytosol] + 3 histamine [cytosol] -> 2 ADP [cytosol] + 2 H+ [cytosol] + 3 histamine [extracellular] + 2 Pi [cytosol]
   Genes: SLC18A1 or SLC18A2
   MetaNetX MNXR100640

231. MAR04435
   HCO3- [cytosol] + histamine [extracellular] + S-glutathionyl-ethacrynic acid [cytosol] -> HCO3- [extracellular] + histamine [cytosol] + S-glutathionyl-ethacrynic acid [extracellular]
   Genes: SLCO1A2 and SLCO1B3
   Evidence: PMID 14579113
   MetaNetX MNXR106299 Closed in the default model.

232. Histamine Secretion via Secretory Vesicle (ATP Driven), EC 2.7.1.1
   ATP [cytosol] + H2O [cytosol] + histamine [cytosol] -> ADP [cytosol] + H+ [cytosol] + histamine [extracellular] + Pi [cytosol]
   Genes: SLC18A1 or SLC18A2
   Evidence: PMID 12827358, 15383652
   MetaNetX MNXR100640 Closed in the default model.

233. MAR04436
   GSH [cytosol] + HCO3- [cytosol] + histamine [extracellular] -> GSH [extracellular] + HCO3- [extracellular] + histamine [cytosol]
   Genes: SLCO1A2 and SLCO1B3
   Evidence: PMID 14579113
   MetaNetX MNXR106205 Closed in the default model.

234. S-Adenosyl-L-Methionine:Histamine N-Tele-Methyltransferase, Extracellular
   histamine + SAM -> H+ + SAH + N-methylhistamine  (extracellular)
   Genes: HNMT
   Evidence: PMID 12358773

235. MAR05432
   HCO3- [cytosol] + Na+ [cytosol] -> HCO3- [extracellular] + Na+ [extracellular]
   Genes: SLC4A7
   MetaNetX MNXR100485

236. MAR05448
   HCO3- [cytosol] + 2 Na+ [cytosol] -> HCO3- [extracellular] + 2 Na+ [extracellular]
   Genes: SLC4A4 or SLC4A5
   Evidence: PMID 14722772
   MetaNetX MNXR100573 Closed in the default model.

237. MAR06061
   GSH [cytosol] + HCO3- [cytosol] + taurolithocholate [extracellular] -> GSH [extracellular] + HCO3- [extracellular] + taurolithocholate [cytosol]
   Genes: SLCO1A2 and SLCO1B3
   Evidence: PMID 11076394, 11076396, 14579113
   MetaNetX MNXR106041 Closed in the default model.

238. Transprot of Taurolithocholate, Peroxisomal
   taurolithocholate [cytosol] -> taurolithocholate [peroxisome] Closed in the default model.

239. MAR06062
   glycolithocholate [extracellular] + GSH [cytosol] + HCO3- [cytosol] -> glycolithocholate [cytosol] + GSH [extracellular] + HCO3- [extracellular]
   Genes: SLCO1A2 and SLCO1B3
   Evidence: PMID 11076394, 11076396, 14579113
   MetaNetX MNXR106042 Closed in the default model.

240. MAR06066
   GSH [cytosol] + HCO3- [cytosol] + sulfoglycolithocholate [extracellular] -> GSH [extracellular] + HCO3- [extracellular] + sulfoglycolithocholate [cytosol]
   Genes: SLCO1A2 and SLCO1B3
   Evidence: PMID 11076394, 11076396, 14579113
   MetaNetX MNXR106046 Closed in the default model.

241. MAR06067
   GSH [cytosol] + HCO3- [cytosol] + sulfotaurolithocholate [extracellular] -> GSH [extracellular] + HCO3- [extracellular] + sulfotaurolithocholate [cytosol]
   Genes: SLCO1A2 and SLCO1B3
   Evidence: PMID 11076394, 11076396, 14579113
   MetaNetX MNXR106047 Closed in the default model.

242. MAR06392
   ATP [cytosol] + H2O [cytosol] + sulfotaurolithocholate [cytosol] -> ADP [cytosol] + H+ [cytosol] + Pi [cytosol] + sulfotaurolithocholate [extracellular]
   Genes: ABCC1
   Evidence: PMID 17404808
   MetaNetX MNXR106316

243. MAR06089
   glutathionyl-leukotriene C4 [cytosol] + HCO3- [cytosol] + sulfotaurolithocholate [extracellular] -> glutathionyl-leukotriene C4 [extracellular] + HCO3- [extracellular] + sulfotaurolithocholate [cytosol]
   Genes: SLCO1A2 and SLCO1B3
   Evidence: PMID 11076394, 11076396, 14579113
   MetaNetX MNXR106084 Closed in the default model.

244. MAR06090
   HCO3- [cytosol] + S-glutathionyl-2-4-dinitrobenzene [cytosol] + sulfotaurolithocholate [extracellular] -> HCO3- [extracellular] + S-glutathionyl-2-4-dinitrobenzene [extracellular] + sulfotaurolithocholate [cytosol]
   Genes: SLCO1A2 and SLCO1B3
   Evidence: PMID 11076394, 11076396, 14579113
   MetaNetX MNXR106085 Closed in the default model.

245. MAR06091
   HCO3- [cytosol] + S-glutathionyl-ethacrynic acid [cytosol] + sulfotaurolithocholate [extracellular] -> HCO3- [extracellular] + S-glutathionyl-ethacrynic acid [extracellular] + sulfotaurolithocholate [cytosol]
   Genes: SLCO1A2 and SLCO1B3
   Evidence: PMID 11076394, 11076396, 14579113
   MetaNetX MNXR106086 Closed in the default model.

246. MAR09621
   Na+ [extracellular] + sulfotaurolithocholate [extracellular] -> Na+ [cytosol] + sulfotaurolithocholate [cytosol]
   Genes: SLC10A6

247. MAR06069
   HCO3- [cytosol] + lithocholate [extracellular] + S-glutathionyl-2-4-dinitrobenzene [cytosol] -> HCO3- [extracellular] + lithocholate [cytosol] + S-glutathionyl-2-4-dinitrobenzene [extracellular]
   Genes: SLCO1A2 and SLCO1B3
   Evidence: PMID 11076394, 11076396, 14579113
   MetaNetX MNXR106064 Closed in the default model.

248. Transport of Lithocholate, Active Transport, EC 6.3.2.11
   ATP [cytosol] + H2O [cytosol] + lithocholate [cytosol] -> ADP [cytosol] + H+ [cytosol] + lithocholate [extracellular] + Pi [cytosol]
   Genes: ABCB11 or ABCC3 or ABCC11
   Evidence: PMID 19498215 Closed in the default model.

249. Transport of Lithocholate, Sodium Symport
   lithocholate [cytosol] + Na+ [cytosol] -> lithocholate [extracellular] + Na+ [extracellular]
   Genes: SLC10A1
   Evidence: PMID 19498215 Closed in the default model.

250. MAR06071
   glutathionyl-leukotriene C4 [cytosol] + HCO3- [cytosol] + taurolithocholate [extracellular] -> glutathionyl-leukotriene C4 [extracellular] + HCO3- [extracellular] + taurolithocholate [cytosol]
   Genes: SLCO1A2 and SLCO1B3
   Evidence: PMID 11076394, 11076396, 14579113
   MetaNetX MNXR106066 Closed in the default model.

251. MAR06073
   HCO3- [cytosol] + S-glutathionyl-ethacrynic acid [cytosol] + taurolithocholate [extracellular] -> HCO3- [extracellular] + S-glutathionyl-ethacrynic acid [extracellular] + taurolithocholate [cytosol]
   Genes: SLCO1A2 and SLCO1B3
   Evidence: PMID 11076394, 11076396, 14579113
   MetaNetX MNXR106068 Closed in the default model.

252. MAR06075
   glycolithocholate [extracellular] + HCO3- [cytosol] + S-glutathionyl-2-4-dinitrobenzene [cytosol] -> glycolithocholate [cytosol] + HCO3- [extracellular] + S-glutathionyl-2-4-dinitrobenzene [extracellular]
   Genes: SLCO1A2 and SLCO1B3
   Evidence: PMID 11076394, 11076396, 14579113
   MetaNetX MNXR106070 Closed in the default model.

253. MAR06076
   glycolithocholate [extracellular] + HCO3- [cytosol] + S-glutathionyl-ethacrynic acid [cytosol] -> glycolithocholate [cytosol] + HCO3- [extracellular] + S-glutathionyl-ethacrynic acid [extracellular]
   Genes: SLCO1A2 and SLCO1B3
   Evidence: PMID 11076394, 11076396, 14579113
   MetaNetX MNXR106071 Closed in the default model.

254. MAR06080
   glutathionyl-leukotriene C4 [cytosol] + HCO3- [cytosol] + tauroursodeoxycholate [extracellular] -> glutathionyl-leukotriene C4 [extracellular] + HCO3- [extracellular] + tauroursodeoxycholate [cytosol]
   Genes: SLCO1A2 and SLCO1B3
   Evidence: PMID 11076394, 11076396, 14579113
   MetaNetX MNXR106075 Closed in the default model.

255. MAR06081
   HCO3- [cytosol] + S-glutathionyl-2-4-dinitrobenzene [cytosol] + tauroursodeoxycholate [extracellular] -> HCO3- [extracellular] + S-glutathionyl-2-4-dinitrobenzene [extracellular] + tauroursodeoxycholate [cytosol]
   Genes: SLCO1A2 and SLCO1B3
   Evidence: PMID 11076394, 11076396, 14579113
   MetaNetX MNXR106076 Closed in the default model.

256. MAR06082
   HCO3- [cytosol] + S-glutathionyl-ethacrynic acid [cytosol] + tauroursodeoxycholate [extracellular] -> HCO3- [extracellular] + S-glutathionyl-ethacrynic acid [extracellular] + tauroursodeoxycholate [cytosol]
   Genes: SLCO1A2 and SLCO1B3
   Evidence: PMID 11076394, 11076396, 14579113
   MetaNetX MNXR106077 Closed in the default model.

257. MAR06083
   glutathionyl-leukotriene C4 [cytosol] + glycoursodeoxycholate [extracellular] + HCO3- [cytosol] -> glutathionyl-leukotriene C4 [extracellular] + glycoursodeoxycholate [cytosol] + HCO3- [extracellular]
   Genes: SLCO1A2 and SLCO1B3
   Evidence: PMID 11076394, 11076396, 14579113
   MetaNetX MNXR106078 Closed in the default model.

258. MAR06084
   glycoursodeoxycholate [extracellular] + HCO3- [cytosol] + S-glutathionyl-2-4-dinitrobenzene [cytosol] -> glycoursodeoxycholate [cytosol] + HCO3- [extracellular] + S-glutathionyl-2-4-dinitrobenzene [extracellular]
   Genes: SLCO1A2 and SLCO1B3
   Evidence: PMID 11076394, 11076396, 14579113
   MetaNetX MNXR106079 Closed in the default model.

259. MAR06085
   glycoursodeoxycholate [extracellular] + HCO3- [cytosol] + S-glutathionyl-ethacrynic acid [cytosol] -> glycoursodeoxycholate [cytosol] + HCO3- [extracellular] + S-glutathionyl-ethacrynic acid [extracellular]
   Genes: SLCO1A2 and SLCO1B3
   Evidence: PMID 11076394, 11076396, 14579113
   MetaNetX MNXR106080 Closed in the default model.

260. MAR06087
   HCO3- [cytosol] + S-glutathionyl-2-4-dinitrobenzene [cytosol] + sulfoglycolithocholate [extracellular] -> HCO3- [extracellular] + S-glutathionyl-2-4-dinitrobenzene [extracellular] + sulfoglycolithocholate [cytosol]
   Genes: SLCO1A2 and SLCO1B3
   Evidence: PMID 11076394, 11076396, 14579113
   MetaNetX MNXR106082 Closed in the default model.

261. MAR06088
   HCO3- [cytosol] + S-glutathionyl-ethacrynic acid [cytosol] + sulfoglycolithocholate [extracellular] -> HCO3- [extracellular] + S-glutathionyl-ethacrynic acid [extracellular] + sulfoglycolithocholate [cytosol]
   Genes: SLCO1A2 and SLCO1B3
   Evidence: PMID 11076394, 11076396, 14579113
   MetaNetX MNXR106083 Closed in the default model.

262. MAR06096
   HCO3- [cytosol] + thyroxine [extracellular] -> HCO3- [extracellular] + thyroxine [cytosol]
   Genes: SLCO1A2 or SLCO4A1 or SLCO1B1 or SLCO1C1
   MetaNetX MNXR104855 Closed in the default model.

263. MAR06055
   thyroxine [cytosol] -> thyroxine [extracellular]
   Genes: SLCO4A1 or SLCO1B1 or SLCO1C1 or SLC16A2 or SLCO3A1
   Evidence: PMID 12883891, 12856180, 11023036, 1554704, 18021224, 4553030, 793184, 8725559, 8781017, 12739169
   MetaNetX MNXR104856 Closed in the default model.

264. MAR06111
   glutathionyl-leukotriene C4 [cytosol] + HCO3- [cytosol] + thyroxine [extracellular] -> glutathionyl-leukotriene C4 [extracellular] + HCO3- [extracellular] + thyroxine [cytosol]
   Genes: SLCO1A2 and SLCO1B3
   Evidence: PMID 14579113, 11076396
   MetaNetX MNXR106103 Closed in the default model.

265. MAR06112
   HCO3- [cytosol] + S-glutathionyl-2-4-dinitrobenzene [cytosol] + thyroxine [extracellular] -> HCO3- [extracellular] + S-glutathionyl-2-4-dinitrobenzene [extracellular] + thyroxine [cytosol]
   Genes: SLCO1A2 and SLCO1B3
   Evidence: PMID 14579113, 11076396
   MetaNetX MNXR106104 Closed in the default model.

266. MAR06113
   HCO3- [cytosol] + S-glutathionyl-ethacrynic acid [cytosol] + thyroxine [extracellular] -> HCO3- [extracellular] + S-glutathionyl-ethacrynic acid [extracellular] + thyroxine [cytosol]
   Genes: SLCO1A2 and SLCO1B3
   Evidence: PMID 14579113, 11076396
   MetaNetX MNXR106105 Closed in the default model.

267. MAR06098
   HCO3- [cytosol] + triiodothyronine [extracellular] -> HCO3- [extracellular] + triiodothyronine [cytosol]
   Genes: SLCO1A2 or SLCO4A1 or SLCO1B3 or SLCO1B1 or SLCO1C1
   MetaNetX MNXR104938 Closed in the default model.

268. MAR06056
   triiodothyronine [cytosol] <-> triiodothyronine [extracellular]
   Genes: SLC16A2
   Evidence: PMID 12883891, 12856180, 11023036, 1554704, 18021224, 4553030, 793184, 8725559, 8781017, 12739169
   MetaNetX MNXR104939

269. MAR06099
   GSH [cytosol] + HCO3- [cytosol] + triiodothyronine [extracellular] -> GSH [extracellular] + HCO3- [extracellular] + triiodothyronine [cytosol]
   Genes: SLCO1A2 and SLCO1B3
   Evidence: PMID 11076394, 11076396, 14579113
   MetaNetX MNXR106092 Closed in the default model.

270. MAR06797
   triiodothyronine [cytosol] <-> triiodothyronine [endoplasmic reticulum]

271. MAR06114
   glutathionyl-leukotriene C4 [cytosol] + HCO3- [cytosol] + triiodothyronine [extracellular] -> glutathionyl-leukotriene C4 [extracellular] + HCO3- [extracellular] + triiodothyronine [cytosol]
   Genes: SLCO1A2 and SLCO1B3
   Evidence: PMID 14579113, 11076396
   MetaNetX MNXR106106 Closed in the default model.

272. MAR06115
   HCO3- [cytosol] + S-glutathionyl-2-4-dinitrobenzene [cytosol] + triiodothyronine [extracellular] -> HCO3- [extracellular] + S-glutathionyl-2-4-dinitrobenzene [extracellular] + triiodothyronine [cytosol]
   Genes: SLCO1A2 and SLCO1B3
   Evidence: PMID 14579113, 11076396
   MetaNetX MNXR106107 Closed in the default model.

273. MAR06116
   HCO3- [cytosol] + S-glutathionyl-ethacrynic acid [cytosol] + triiodothyronine [extracellular] -> HCO3- [extracellular] + S-glutathionyl-ethacrynic acid [extracellular] + triiodothyronine [cytosol]
   Genes: SLCO1A2 and SLCO1B3
   Evidence: PMID 14579113, 11076396
   MetaNetX MNXR106108 Closed in the default model.

274. MAR06100
   GSH [cytosol] + HCO3- [cytosol] + reverse triiodthyronine [extracellular] -> GSH [extracellular] + HCO3- [extracellular] + reverse triiodthyronine [cytosol]
   Genes: SLCO1A2 and SLCO1B3
   Evidence: PMID 11076394, 11076396, 14579113
   MetaNetX MNXR106093 Closed in the default model.

275. MAR06257
   reverse triiodthyronine [cytosol] -> reverse triiodthyronine [extracellular]
   Genes: SLCO4A1 or SLCO1B1 or SLCO1C1
   Evidence: PMID 12883891, 12856180, 11023036, 1554704, 18021224, 4553030, 793184, 8725559, 8781017, 12739169
   MetaNetX MNXR106237 Closed in the default model.

276. MAR06117
   glutathionyl-leukotriene C4 [cytosol] + HCO3- [cytosol] + reverse triiodthyronine [extracellular] -> glutathionyl-leukotriene C4 [extracellular] + HCO3- [extracellular] + reverse triiodthyronine [cytosol]
   Genes: SLCO1A2 and SLCO1B3
   Evidence: PMID 14579113, 11076396
   MetaNetX MNXR106109 Closed in the default model.

277. MAR06118
   HCO3- [cytosol] + reverse triiodthyronine [extracellular] + S-glutathionyl-2-4-dinitrobenzene [cytosol] -> HCO3- [extracellular] + reverse triiodthyronine [cytosol] + S-glutathionyl-2-4-dinitrobenzene [extracellular]
   Genes: SLCO1A2 and SLCO1B3
   Evidence: PMID 14579113, 11076396
   MetaNetX MNXR106110 Closed in the default model.

278. MAR06119
   HCO3- [cytosol] + reverse triiodthyronine [extracellular] + S-glutathionyl-ethacrynic acid [cytosol] -> HCO3- [extracellular] + reverse triiodthyronine [cytosol] + S-glutathionyl-ethacrynic acid [extracellular]
   Genes: SLCO1A2 and SLCO1B3
   Evidence: PMID 14579113, 11076396
   MetaNetX MNXR106111 Closed in the default model.

279. MAR06101
   HCO3- [cytosol] + prostaglandin E2 [extracellular] -> HCO3- [extracellular] + prostaglandin E2 [cytosol]
   Genes: SLCO1A2 or SLCO4A1 or SLCO2A1 or SLCO3A1
   MetaNetX MNXR103201 Closed in the default model.

280. MAR08935
   ATP [cytosol] + H2O [cytosol] + prostaglandin E2 [cytosol] -> ADP [cytosol] + H+ [cytosol] + Pi [cytosol] + prostaglandin E2 [extracellular]
   Genes: ABCC4
   MetaNetX MNXR103203

281. MAR06102
   GSH [cytosol] + HCO3- [cytosol] + prostaglandin E2 [extracellular] -> GSH [extracellular] + HCO3- [extracellular] + prostaglandin E2 [cytosol]
   Genes: SLCO1A2 and SLCO1B3
   Evidence: PMID 11076394, 11076396, 14579113
   MetaNetX MNXR106094 Closed in the default model.

282. Transport of Prostaglandin E2, Endoplasmatic Reticulum, EC 6.2.1.2
   prostaglandin E2 [endoplasmic reticulum] <-> prostaglandin E2 [cytosol]
   Rhea 50987, 50984

283. MAR06120
   glutathionyl-leukotriene C4 [cytosol] + HCO3- [cytosol] + prostaglandin E2 [extracellular] -> glutathionyl-leukotriene C4 [extracellular] + HCO3- [extracellular] + prostaglandin E2 [cytosol]
   Genes: SLCO1A2 and SLCO1B3
   Evidence: PMID 14579113, 11076396
   MetaNetX MNXR106112 Closed in the default model.

284. MAR06121
   HCO3- [cytosol] + prostaglandin E2 [extracellular] + S-glutathionyl-2-4-dinitrobenzene [cytosol] -> HCO3- [extracellular] + prostaglandin E2 [cytosol] + S-glutathionyl-2-4-dinitrobenzene [extracellular]
   Genes: SLCO1A2 and SLCO1B3
   Evidence: PMID 14579113, 11076396
   MetaNetX MNXR106113 Closed in the default model.

285. MAR06246
   prostaglandin E2 [extracellular] -> prostaglandin E2 [cytosol]
   Genes: SLC22A2 or SLC22A3 or SLCO2A1 or SLC22A1 or SLCO3A1
   Evidence: PMID 12883891, 12856180, 11023036, 1554704, 18021224, 4553030, 793184, 8725559, 8781017, 12739169
   Rhea 50985, 50984 Closed in the default model.

286. MAR06103
   GSH [cytosol] + HCO3- [cytosol] + leukotriene C4 [extracellular] -> GSH [extracellular] + HCO3- [extracellular] + leukotriene C4 [cytosol]
   Genes: SLCO1B1
   Evidence: PMID 11076394, 11076396, 14579113
   MetaNetX MNXR106095 Closed in the default model.

287. MAR01082
   leukotriene C4 [cytosol] -> leukotriene C4 [extracellular]
   Genes: ABCC1
   Evidence: PMID 2753893, 10064732
   MetaNetX MNXR106233

288. MAR06126
   glutathionyl-leukotriene C4 [cytosol] + HCO3- [cytosol] + leukotriene C4 [extracellular] -> glutathionyl-leukotriene C4 [extracellular] + HCO3- [extracellular] + leukotriene C4 [cytosol]
   Genes: SLCO1B1
   Evidence: PMID 14579113, 11076396
   MetaNetX MNXR106118 Closed in the default model.

289. MAR06127
   HCO3- [cytosol] + leukotriene C4 [extracellular] + S-glutathionyl-2-4-dinitrobenzene [cytosol] -> HCO3- [extracellular] + leukotriene C4 [cytosol] + S-glutathionyl-2-4-dinitrobenzene [extracellular]
   Genes: SLCO1B1
   Evidence: PMID 14579113, 11076396
   MetaNetX MNXR106119 Closed in the default model.

290. MAR06128
   HCO3- [cytosol] + leukotriene C4 [extracellular] + S-glutathionyl-ethacrynic acid [cytosol] -> HCO3- [extracellular] + leukotriene C4 [cytosol] + S-glutathionyl-ethacrynic acid [extracellular]
   Genes: SLCO1B1
   Evidence: PMID 14579113, 11076396
   MetaNetX MNXR106120 Closed in the default model.

291. MAR08551
   HCO3- [cytosol] + leukotriene C4 [extracellular] -> HCO3- [extracellular] + leukotriene C4 [cytosol]
   Genes: SLCO1B3 or SLCO1B1
   MetaNetX MNXR101046 Closed in the default model.

292. Leukotriene Transport by ABCa8
   ATP [cytosol] + H2O [cytosol] + leukotriene C4 [extracellular] -> ADP [cytosol] + H+ [cytosol] + leukotriene C4 [cytosol] + Pi [cytosol]
   Genes: ABCA8
   Rhea 65961, 65960 Closed in the default model.